One subsystem of AGORA2 Enterococcus faecium UC7251, a genome-scale metabolic model of Enterococcus faecium UC7251, version 2.01: 9 reactions and 16 genes.

- 2-Hydroxybutyrate + NAD+ <-> 2-Oxobutanoate + H+ + NADH in the cytosol. 2-Hydroxybutyrate:NAD+ Oxidoreductase (EC 1.1.1.27), encoded by E6A31_RS12500 [WP_002287399.1] or L234_RS06275 or L234_RS02280 or E6A31_RS06465 [WP_002289717.1].
- 2-Oxobutanoate + CoA -> Formate + Propanoyl-CoA in the cytosol. 2-Oxobutanoate formate lyase (EC 2.3.1.54), encoded by L234_RS10655.
- phosphate + Propanoyl-CoA -> CoA + Propanoyl phosphate in the cytosol. Phosphate acetyltransferase (EC 2.3.1.8), encoded by WP_002291445.1 or L234_RS11255.
- ADP + Propanoyl phosphate <-> ATP + Propionate in the cytosol. Propionate kinase (EC 2.7.2.1), encoded by E6A31_RS11830 [WP_002286171.1] or L234_RS00835.
- (S)-methylmalonyl-CoA(5-) + Pyruvate <-> Oxaloacetate + Propanoyl-CoA in the cytosol. S 2 Methyl 3 oxopropanoyl CoA pyruvate carboxyltransferase, encoded by E6A31_RS06345 [WP_002288872.1] or L234_RS03265.
- Malonyl-CoA + Pyruvate <-> Acetyl-CoA + Oxaloacetate in the cytosol. Malonyl CoA pyruvate carboxytransferase, encoded by E6A31_RS06345 [WP_002288872.1] or L234_RS03265.
- Acetoacetate + ATP + CoA -> Acetoacetyl-CoA + AMP + Diphosphate in the cytosol. Acetoacetyl Coenzyme A:Acetate Coa-Transferase (EC 6.2.1.16), encoded by (L234_RS13050 or L234_RS00050) and unknown gene.
- ATP + H+ + Isobutyrate, 2-Methylpropanoate <-> 2-Methylpropanoyl phosphate + ADP in the cytosol. ATP:branched-chain-fatty-acid 1-phosphotransferase, encoded by WP_002327449.1.
- CoA + 3-oxopropanoate + NADP+ <-> H+ + Malonyl-CoA + NADPH in the cytosol. 3-Oxopropanoate:NADP+ oxidoreductase (decarboxylating, CoA-acetylating), encoded by WP_002327450.1 or L234_RS11775.

Genes: E6A31_RS12500, L234_RS06275, L234_RS02280, E6A31_RS06465, L234_RS13050, L234_RS00050, WP_002327449.1, E6A31_RS06345, L234_RS03265, WP_002327450.1, L234_RS11775, L234_RS10655, E6A31_RS11830, L234_RS00835, WP_002291445.1, L234_RS11255

Subsystem: Propanoate metabolism